Pathway: Valine, leucine and isoleucine degradation - Blautia producta
KEGG pathway bpro00280
Organism: Blautia producta (Prokaryotes > Bacteria > Clostridia > Blautia)
The steps and any description are KEGG's general ones. This genome's genes are matched to them by orthology.
Class: Metabolism > Amino acid metabolism

[Reactions]
* L-Leucine <=> 4-Methyl-2-oxopentanoate. L-Leucine + 2-Oxoglutarate <=> 4-Methyl-2-oxopentanoate + L-Glutamate (R01090, EC 2.6.1.42). Catalysed by branched-chain amino acid aminotransferase: ilvE (PMF13cell1_02137).
* (S)-2-Methylbutanoyl-CoA => 2-Methylbut-2-enoyl-CoA. (S)-2-Methylbutanoyl-CoA + Acceptor <=> 2-Methylbut-2-enoyl-CoA + Reduced acceptor (R03172, EC 1.3.8.1). Catalysed by butyryl-CoA dehydrogenase: bcd (PMF13cell1_01498).
* Acetyl-CoA <=> Acetoacetyl-CoA. 2 Acetyl-CoA <=> CoA + Acetoacetyl-CoA (R00238, EC 2.3.1.9). Catalysed by acetyl-CoA C-acetyltransferase: thlA (PMF13cell1_01501).
* 2-Methylpropanoyl-CoA => 2-Methylprop-2-enoyl-CoA. 2-Methylpropanoyl-CoA + Acceptor <=> 2-Methylprop-2-enoyl-CoA + Reduced acceptor (R02661, EC 1.3.8.1). Catalysed by butyryl-CoA dehydrogenase: bcd.
* (S)-Methylmalonate semialdehyde => Methylmalonate. (S)-Methylmalonate semialdehyde + NAD+ + H2O <=> Methylmalonate + NADH + H+ (R03869, EC 1.2.1.3). Catalysed by aldehyde dehydrogenase (NAD+): mdlD (PMF13cell1_03297).
* L-Valine <=> 3-Methyl-2-oxobutanoic acid. L-Valine + 2-Oxoglutarate <=> 3-Methyl-2-oxobutanoic acid + L-Glutamate (R01214, EC 2.6.1.42). Catalysed by branched-chain amino acid aminotransferase: ilvE.
* 2-Methyl-3-oxopropanoate => Propanoyl-CoA. 2-Methyl-3-oxopropanoate + CoA + NAD+ <=> Propanoyl-CoA + CO2 + NADH + H+ (R00922, EC 1.2.1.27). Catalysed by malonate-semialdehyde dehydrogenase (acetylating) / methylmalonate-semialdehyde dehydrogenase: iolA (PMF13cell1_02823).
* L-Isoleucine <=> (S)-3-Methyl-2-oxopentanoic acid. L-Isoleucine + 2-Oxoglutarate <=> (S)-3-Methyl-2-oxopentanoic acid + L-Glutamate (R02199, EC 2.6.1.42). Catalysed by branched-chain amino acid aminotransferase: ilvE.
